EMBL GEMs Geodermatophilus obscurus DSM 43161: Redox Metabolism
Organism: Geodermatophilus obscurus DSM 43161
5 reactions and 7 genes.
The model file names no subsystems; reactions are grouped by the subsystem or pathway that their identifiers have in BiGG, VMH, KEGG or MetaCyc, so a group may be only a fragment of its pathway.

reaction | equation | compartment | EC | gene rule | PMID
BMNMSHS | Mycothiol (reduced) + Bimane → 2 H+ + Bimane conjugated mycothiol (mtb) | cytosol | - | - | -
CIGAMS: Cys-1D-myo-inositol 2-deoxy-D-glucopyranoside synthase | ATP + L-Cysteine + 1D-myo-inositol 2-deoxy-D-glucopyranoside → AMP + 2 H+ + Diphosphate + Cys-1D-myo-inositol 2-deoxy-D-glucopyranoside | cytosol | - | WP_075011881.1 | -
FCOAH2: Formyl coa hydrolase | Formyl-CoA + H2O → CoA + Formate + H+ | cytosol | 3.1.2.10 | WP_083426985.1 | -
PRDX: Peroxidase (multiple substrates) | Hydrogen peroxide + Methanol → Formaldehyde + 2 H2O | cytosol | 1.11.1.7 | WP_083427254.1 | -
ALDD1: Aldehyde dehydrogenase  formaldehyde  NAD | Formaldehyde + H2O + NAD+ → Formate + 2 H+ + NADH | cytosol | 1.2.1.46 | WP_075013522.1 or WP_075013711.1 or WP_075014871.1 or WP_075015976.1 | -

Genes: WP_075013522.1, WP_075013711.1, WP_075014871.1, WP_075015976.1, WP_075011881.1, WP_083426985.1, WP_083427254.1